947033.5 (emmamglass/ProbioticsAndWomensHealth): D-Alanine metabolism
Organism: Legionella steelei
3 reactions and 7 genes.
The model file names no subsystems; reactions are grouped by the subsystem or pathway that their identifiers have in BiGG, VMH, KEGG or MetaCyc, so a group may be only a fragment of its pathway.
The model names genes by KEGG entries, such as lcj:NCTC11976_01626. These are probably homologs, not this organism's own genes.

reaction | equation | compartment | EC | gene rule | PMID
ALAR | L-Alanine <=> D-Alanine | cytosol | 5.1.1.1 | lcj:NCTC11976_01626 | -
ALAALAr | 2 D-Alanine + ATP => Ala-Ala + ADP + Phosphate + H+ | cytosol | 6.3.2.4 | gme:Gmet_0415 or lcj:NCTC11976_03316 or lcj:NCTC11976_01214 | -
D-Alanine:poly(ribitol phosphate) ligase (AMP-forming) | (Ribitol phosphate)n + ATP + D-Alanine <=> O-D-Alanyl-poly(ribitol phosphate) + PPi + AMP + H+ | cytosol | 6.1.1.13 | lsh:CAB17_18365 or lsh:CAB17_02825 or lok:Loa_00746 | -

Genes: gme:Gmet_0415, lcj:NCTC11976_03316, lcj:NCTC11976_01214, lsh:CAB17_18365, lsh:CAB17_02825, lok:Loa_00746, lcj:NCTC11976_01626